Alternate Carbon Metabolism in Parasphaerochaeta coccoides DSM 17374
Subsystem of KBase model GCF_000208385.1, a genome-scale metabolic model of Parasphaerochaeta coccoides DSM 17374. It holds 7 reactions and 8 genes.
The model file names no subsystems; reactions are grouped by the subsystem or pathway that their identifiers have in BiGG, VMH, KEGG or MetaCyc, so a group may be only a fragment of its pathway.

1. Lactose galactohydrolase (rxn00816_c0), EC 3.2.1.108, 3.2.1.23
   H2O + LACT <-> D-Glucose + Galactose  (cytosol)
   Genes: SPICO_RS03670 and SPICO_RS07800 and SPICO_RS08235 and SPICO_RS06090
   KEGG R06114

2. Maltodextrin glucosidase (maltopentaose) (rxn08934_c0)
   H2O + Maltopentaose <-> D-Glucose + Maltotetraose  (cytosol)
   Genes: SPICO_RS03945

3. Maltodextrin glucosidase (maltohexaose) (rxn08935_c0)
   H2O + Maltohexaose <-> D-Glucose + Maltopentaose  (cytosol)
   Genes: SPICO_RS03945

4. Maltodextrin glucosidase (maltotetraose) (rxn08933_c0)
   H2O + Maltotetraose <-> D-Glucose + Amylotriose  (cytosol)
   Genes: SPICO_RS03945

5. Maltodextrin glucosidase (maltoheptaose) (rxn08936_c0)
   H2O + Maltoheptaose <-> D-Glucose + Maltohexaose  (cytosol)
   Genes: SPICO_RS03945

6. Amylomaltase (maltohexaose) (rxn08129_c0), EC 2.4.1.25
   Maltose + Maltohexaose <-> D-Glucose + Maltoheptaose  (cytosol)
   Genes: SPICO_RS08150 and SPICO_RS02230

7. Acetyl-CoA:maltose O-acetyltransferase (rxn01133_c0), EC 2.3.1.79
   Acetyl-CoA + Maltose -> CoA + Acetyl-maltose  (cytosol)
   Genes: SPICO_RS02830
   KEGG R06251

Genes: SPICO_RS03945, SPICO_RS03670, SPICO_RS07800, SPICO_RS08235, SPICO_RS06090, SPICO_RS02830, SPICO_RS08150, SPICO_RS02230